Thiamine metabolism - Streptococcus equi subsp. zooepidemicus MGCS10565
KEGG pathway sez00730
Organism: Streptococcus equi subsp. zooepidemicus MGCS10565 (Prokaryotes > Bacteria > Bacilli > Streptococcus)
Derived from the reference map by orthology, which does not show that the pathway is active here.
Class: Metabolism > Metabolism of cofactors and vitamins

Reactions:
* Adenylyl-[sulfur-carrier protein] => Thiocarboxy-[sulfur-carrier protein]. [Enzyme]-S-sulfanylcysteine + Adenylyl-[sulfur-carrier protein] + Reduced acceptor <=> AMP + Thiocarboxy-[sulfur-carrier protein] + [Enzyme]-cysteine + Acceptor (R07461, EC 2.8.1.4). Catalysed by tRNA uracil 4-sulfurtransferase: thiI (Sez_0870).
* Thiamin monophosphate => Thiamine. Thiamin monophosphate + H2O <=> Thiamine + Orthophosphate (R02135, EC 3.1.3.100). Catalysed by ribosome biogenesis GTPase / thiamine phosphate phosphatase: engC (Sez_0259).
* Thiamine => Thiamin diphosphate. ATP + Thiamine <=> AMP + Thiamin diphosphate (R00619, EC 2.7.6.2). Catalysed by thiamine pyrophosphokinase: thiN (Sez_0261).
* Thiamin diphosphate => Thiamin monophosphate. Thiamin diphosphate + H2O <=> Thiamin monophosphate + Orthophosphate (R00615, EC 3.6.1.-). Catalysed by ribosome biogenesis GTPase / thiamine phosphate phosphatase: engC.
* Thiamin diphosphate => Thiamin triphosphate. Thiamin diphosphate + ADP <=> Thiamin triphosphate + AMP (R11319, EC 2.7.4.3). Catalysed by adenylate kinase: adk (Sez_0077).
* [Enzyme]-cysteine + L-Cysteine => [Enzyme]-S-sulfanylcysteine. [Enzyme]-cysteine + L-Cysteine <=> [Enzyme]-S-sulfanylcysteine + L-Alanine (R07460, EC 2.8.1.7). Catalysed by cysteine desulfurase: iscS (Sez_0869), iscS (Sez_1048).
